One subsystem of Path2Models BMID000000140608, a genome-scale metabolic model of Streptococcus pyogenes serotype M4 (strain MGAS10750): 25 reactions and 50 genes.
The model assigns no subsystems; reactions are grouped by the KEGG pathway of their KEGG reaction, so a group may be only a fragment of its pathway. Arrows are two-way because the pipeline did not curate directions.

- (6S)-5,6,7,8-tetrahydrofolate + N-formylmethionyl-tRNA(fMet) <=> 10-formyltetrahydrofolate(2-) + Met-tRNA(Met) in the intracellular. 10-Formyltetrahydrofolate:L-methionyl-tRNA N-formyltransferase (EC 2.1.2.9), encoded by MGAS10750_Spy1447.
- H(+) + diphosphate(3-) + AMP + Met-tRNA(Met) <=> ATP + L-methionine zwitterion + tRNA(Met) in the intracellular. L-Methionine:tRNAMet ligase (AMP-forming) (EC 6.1.1.10), encoded by MGAS10750_Spy0347 or MetaCyc_GI3S_398_MONOMER.
- H(+) + ATP + L-cysteine zwitterion + tRNA(Cys) <=> diphosphate(3-) + AMP + L-cysteinyl-tRNA(Cys) in the intracellular. L-Cysteine:tRNA(Cys) ligase (AMP-forming) (EC 6.1.1.16), encoded by MGAS10750_Spy1749 or MetaCyc_GI3S_1824_MONOMER.
- H(+) + diphosphate(3-) + AMP + L-isoleucyl-tRNA(Ile) <=> L-isoleucine zwitterion + ATP + tRNA(Ile) in the intracellular. L-Isoleucine:tRNA(Ile) ligase (AMP-forming) (EC 6.1.1.5), encoded by MGAS10750_Spy1350 or MetaCyc_GI3S_1405_MONOMER.
- H(+) + diphosphate(3-) + AMP + Asn-tRNA(Asn) <=> L-asparagine zwitterion + ATP + tRNA(Asn) in the intracellular. L-Asparagine:tRNA(Asn) ligase (AMP-forming) (EC 6.1.1.22), encoded by MGAS10750_Spy0482 or MGAS10750_Spy0556 or MetaCyc_GI3S_607_MONOMER.
- H(+) + diphosphate(3-) + AMP + L-histidyl-tRNA(His) <=> L-histidine zwitterion + ATP + tRNA(His) in the intracellular. L-Histidine:tRNA(His) ligase (AMP-forming) (EC 6.1.1.21), encoded by MGAS10750_Spy1931 or MetaCyc_GI3S_2008_MONOMER.
- H(+) + diphosphate(3-) + AMP + L-phenylalanyl-tRNA(Phe) <=> ATP + tRNA(Phe) + L-phenylalanine in the intracellular. L-Phenylalanine:tRNA(Ala) ligase (AMP-forming) (EC 6.1.1.20), encoded by MGAS10750_Spy0672 or MGAS10750_Spy0673 or MetaCyc_GI3S_724_MONOMER or MetaCyc_GI3S_725_MONOMER.
- 2 H(+) + diphosphate(3-) + AMP + Arg-tRNA(Arg) <=> ATP + L-argininium(1+) + tRNA(Arg) in the intracellular. L-Arginine:tRNA(Arg) ligase (AMP-forming) (EC 6.1.1.19), encoded by MGAS10750_Spy1925 or MetaCyc_GI3S_2002_MONOMER.
- H(+) + diphosphate(3-) + AMP + glycyl-tRNA(Gly) <=> glycine + ATP + tRNA(Gly) in the intracellular. glycine:tRNA(Gly) ligase (AMP-forming) (EC 6.1.1.14), encoded by MGAS10750_Spy1495 or MGAS10750_Spy1496 or MetaCyc_GI3S_1562_MONOMER or MetaCyc_GI3S_1563_MONOMER.
- ATP + L-aspartate(1-) + tRNA(Asp) <=> diphosphate(3-) + AMP + L-aspartyl-tRNA(Asn) in the intracellular. L-Aspartate:tRNA(Asp) ligase (AMP-forming) (EC 6.1.1.12, 6.1.1.23), encoded by MGAS10750_Spy1930 or MetaCyc_GI3S_2007_MONOMER.
- H2O + ATP + L-glutamine zwitterion + L-aspartyl-tRNA(Asn) <=> 2 H(+) + ADP + L-glutamate + Asn-tRNA(Asn) + phosphate in the intracellular. Asp-tRNA(Asn):L-glutamine amido-ligase (ADP-forming) (EC 6.3.5.6), encoded by MGAS10750_Spy1566 or MGAS10750_Spy1567 or MGAS10750_Spy1568.
- H2O + ATP + L-glutamine zwitterion + L-glutamyl-tRNA(Glu) <=> 2 H(+) + ADP + L-glutamate + Gln-tRNA(Gln) + phosphate in the intracellular. Glu-tRNA(Gln):L-glutamine amido-ligase(ADP-forming) (EC 6.3.5.7), encoded by MGAS10750_Spy1566 or MGAS10750_Spy1567 or MGAS10750_Spy1568 or MetaCyc_GI3S_1634_MONOMER or MetaCyc_GI3S_1635_MONOMER or MetaCyc_GI3S_1636_MONOMER.
- H(+) + diphosphate(3-) + AMP + Gln-tRNA(Gln) <=> ATP + L-glutamine zwitterion + tRNA(Gln) in the intracellular. L-Glutamine:tRNA(Gln) ligase (AMP-forming) (EC 6.1.1.18), no gene assigned.
- H(+) + ATP + tRNA(Gln) + L-glutamate <=> diphosphate(3-) + AMP + L-glutamyl-tRNA(Glu) in the intracellular. L-Glutamate:tRNA(Gln) ligase (AMP-forming) (EC 6.1.1.24), encoded by MGAS10750_Spy0198 or MetaCyc_GI3S_244_MONOMER.
- ATP + L-glutamate + tRNA(Glu) <=> diphosphate(3-) + AMP + L-glutamyl-tRNA(Glu) in the intracellular. L-glutamate:tRNA(Glu) ligase (AMP-forming) (EC 6.1.1.17, 6.1.1.24), encoded by MGAS10750_Spy0198 or MetaCyc_GI3S_244_MONOMER.
- H(+) + diphosphate(3-) + AMP + L-seryl-tRNA(Ser) <=> ATP + L-serine + tRNA(Ser) in the intracellular. L-Serine:tRNA(Ser) ligase (AMP-forming) (EC 6.1.1.11), encoded by MGAS10750_Spy1542 or MetaCyc_GI3S_1610_MONOMER.
- H(+) + ATP + L-serine + tRNA(Sec) <=> diphosphate(3-) + AMP + L-seryl-tRNA(Sec) in the intracellular. L-serine:tRNASec ligase (AMP-forming) (EC 6.1.1.11), encoded by MGAS10750_Spy1542 or MetaCyc_GI3S_1610_MONOMER.
- H(+) + diphosphate(3-) + AMP + L-valyl-tRNA(Val) <=> L-valine zwitterion + ATP + tRNA(Val) in the intracellular. L-Valine:tRNAVal ligase (AMP-forming) (EC 6.1.1.9), encoded by MGAS10750_Spy1400 or MetaCyc_GI3S_1455_MONOMER.
- H(+) + diphosphate(3-) + AMP + Ala-tRNA(Ala) <=> ATP + L-alanine zwitterion + tRNA(Ala) in the intracellular. L-Alanine:tRNA(Ala) ligase (AMP-forming) (EC 6.1.1.7), encoded by MGAS10750_Spy1239 or MetaCyc_GI3S_1294_MONOMER.
- H(+) + ATP + L-lysinium(1+) + MNXM95609 <=> diphosphate(3-) + AMP + L-lysyl-tRNA(Lys) in the intracellular. L-Lysine:tRNALys ligase (AMP-forming) (EC 6.1.1.6), encoded by MGAS10750_Spy0514 or MetaCyc_GI3S_565_MONOMER.
- H(+) + diphosphate(3-) + AMP + Leu-tRNA(Leu) <=> L-leucine zwitterion + ATP + tRNA(Leu) in the intracellular. L-Leucine:tRNA(Leu) ligase (AMP-forming) (EC 6.1.1.4), encoded by MGAS10750_Spy0153 or MetaCyc_GI3S_199_MONOMER.
- H(+) + diphosphate(3-) + AMP + L-threonyl-tRNA(Thr) <=> L-threonine zwitterion + ATP + tRNA(Thr) in the intracellular. L-Threonine:tRNA(Thr) ligase (AMP-forming) (EC 6.1.1.3), encoded by MGAS10750_Spy0440 or MetaCyc_GI3S_491_MONOMER.
- H(+) + diphosphate(3-) + AMP + L-tryptophyl-tRNA(Trp) <=> ATP + tRNA(Trp) + L-tryptophan zwitterion in the intracellular. L-Tryptophan -tRNA(Trp) ligase (AMP-forming) (EC 6.1.1.2), encoded by MGAS10750_Spy1971 or MetaCyc_GI3S_2048_MONOMER.
- H(+) + diphosphate(3-) + AMP + L-tyrosyl-tRNA(Tyr) <=> ATP + L-tyrosine zwitterion + tRNA(Tyr) in the intracellular. L-Tyrosine:tRNA(Tyr) ligase (AMP-forming) (EC 6.1.1.1), encoded by MGAS10750_Spy0088 or MetaCyc_GI3S_134_MONOMER.
- H(+) + diphosphate(3-) + AMP + L-prolyl-tRNA(Pro) <=> L-proline + ATP + tRNA(Pro) in the intracellular. L-proline:tRNA(Pro) ligase (AMP-forming) (EC 6.1.1.15), encoded by MGAS10750_Spy1767 or MetaCyc_GI3S_1842_MONOMER.

Genes: MGAS10750_Spy1447, MGAS10750_Spy1350, MetaCyc_GI3S_1405_MONOMER, MGAS10750_Spy0482, MGAS10750_Spy0556, MetaCyc_GI3S_607_MONOMER, MGAS10750_Spy1931, MetaCyc_GI3S_2008_MONOMER, MGAS10750_Spy0672, MGAS10750_Spy0673, MetaCyc_GI3S_724_MONOMER, MetaCyc_GI3S_725_MONOMER, MGAS10750_Spy1925, MetaCyc_GI3S_2002_MONOMER, MGAS10750_Spy1749, MetaCyc_GI3S_1824_MONOMER, MGAS10750_Spy1495, MGAS10750_Spy1496, MetaCyc_GI3S_1562_MONOMER, MetaCyc_GI3S_1563_MONOMER, MGAS10750_Spy1930, MetaCyc_GI3S_2007_MONOMER, MGAS10750_Spy1542, MetaCyc_GI3S_1610_MONOMER, MGAS10750_Spy0347, MetaCyc_GI3S_398_MONOMER, MGAS10750_Spy1400, MetaCyc_GI3S_1455_MONOMER, MGAS10750_Spy1239, MetaCyc_GI3S_1294_MONOMER, MGAS10750_Spy0514, MetaCyc_GI3S_565_MONOMER, MGAS10750_Spy0153, MetaCyc_GI3S_199_MONOMER, MGAS10750_Spy0440, MetaCyc_GI3S_491_MONOMER, MGAS10750_Spy1971, MetaCyc_GI3S_2048_MONOMER, MGAS10750_Spy0088, MetaCyc_GI3S_134_MONOMER, MGAS10750_Spy1767, MetaCyc_GI3S_1842_MONOMER, MGAS10750_Spy1566, MGAS10750_Spy1567, MGAS10750_Spy1568, MetaCyc_GI3S_1634_MONOMER, MetaCyc_GI3S_1635_MONOMER, MetaCyc_GI3S_1636_MONOMER, MGAS10750_Spy0198, MetaCyc_GI3S_244_MONOMER

Subsystem: Aminoacyl-tRNA biosynthesis